A KEGG organism pathway
Organism: Aliivibrio salmonicida (Prokaryotes > Bacteria > other Gammaproteobacteria > Aliivibrio) (part 1 of 2)
The steps and any description are KEGG's general ones. This genome's genes are matched to them by orthology.

## Reaction sequence 1
1. beta-D-Glucose 6-phosphate <=> D-Glucono-1,5-lactone 6-phosphate. beta-D-Glucose 6-phosphate + NADP+ <=> D-Glucono-1,5-lactone 6-phosphate + NADPH + H+ (R02736, EC 1.1.1.363, 1.1.1.49). Catalysed by glucose-6-phosphate 1-dehydrogenase: zwf (VSAL_II0687). Alternatively: beta-D-Glucose 6-phosphate + NAD+ <=> D-Glucono-1,5-lactone 6-phosphate + NADH + H+ (R10907, EC 1.1.1.363). Catalysed by glucose-6-phosphate 1-dehydrogenase: zwf.
2. D-Glucono-1,5-lactone 6-phosphate <=> 6-Phospho-D-gluconate. D-Glucono-1,5-lactone 6-phosphate + H2O <=> 6-Phospho-D-gluconate (R02035, EC 3.1.1.31). Catalysed by 6-phosphogluconolactonase: pgl (VSAL_II0686).
3. 6-Phospho-D-gluconate <=> D-Ribulose 5-phosphate. 6-Phospho-D-gluconate + NADP+ <=> D-Ribulose 5-phosphate + CO2 + NADPH + H+ (R01528, EC 1.1.1.44). Catalysed by 6-phosphogluconate dehydrogenase: gnd (VSAL_II0685). Alternatively: 6-Phospho-D-gluconate + NAD+ <=> D-Ribulose 5-phosphate + CO2 + NADH + H+ (R10221, EC 1.1.1.343). Catalysed by 6-phosphogluconate dehydrogenase: gnd.
4. D-Ribulose 5-phosphate <=> D-Xylulose 5-phosphate (R01529, EC 5.1.3.1). Catalysed by ribulose-phosphate 3-epimerase: rpe (VSAL_I2726).
5. From the product of step 3: D-Ribulose 5-phosphate <=> D-Ribose 5-phosphate. D-Ribose 5-phosphate <=> D-Ribulose 5-phosphate (R01056, EC 5.3.1.6). Catalysed by ribose 5-phosphate isomerase A: rpiA (VSAL_I2542).
6. D-Ribose 5-phosphate + D-Xylulose 5-phosphate <=> Sedoheptulose 7-phosphate + D-Glyceraldehyde 3-phosphate. Sedoheptulose 7-phosphate + D-Glyceraldehyde 3-phosphate <=> D-Ribose 5-phosphate + D-Xylulose 5-phosphate (R01641, EC 2.2.1.1). Catalysed by transketolase: tktA (VSAL_I0554), tktA (VSAL_II0520).
7. Sedoheptulose 7-phosphate + D-Glyceraldehyde 3-phosphate <=> D-Erythrose 4-phosphate + D-Fructose 6-phosphate (R08575, EC 2.2.1.2). Catalysed by transaldolase: talB (VSAL_II0521).
8. D-Erythrose 4-phosphate + D-Xylulose 5-phosphate <=> D-Fructose 6-phosphate + D-Glyceraldehyde 3-phosphate. D-Fructose 6-phosphate + D-Glyceraldehyde 3-phosphate <=> D-Erythrose 4-phosphate + D-Xylulose 5-phosphate (R01067, EC 2.2.1.1). Catalysed by transketolase: tktA.
9. D-Fructose 6-phosphate <=> alpha-D-Glucose 6-phosphate. alpha-D-Glucose 6-phosphate <=> D-Fructose 6-phosphate (R13199, EC 5.3.1.9). Catalysed by glucose-6-phosphate isomerase: pgi (VSAL_I0385).
10. alpha-D-Glucose 6-phosphate <=> beta-D-Glucose 6-phosphate (R02739, EC 5.1.3.15, 5.3.1.9). Catalysed by glucose-6-phosphate 1-epimerase: VSAL_I1848; glucose-6-phosphate isomerase: pgi.

## Reaction sequence 2
1. beta-D-Glucose 6-phosphate <=> D-Glucono-1,5-lactone 6-phosphate. Reaction R02736 (zwf), as in step 1 of reaction sequence 1.
2. D-Glucono-1,5-lactone 6-phosphate <=> 6-Phospho-D-gluconate. Reaction R02035 (pgl), as in step 2 of reaction sequence 1.
3. 6-Phospho-D-gluconate <=> 2-Dehydro-3-deoxy-6-phospho-D-gluconate. 6-Phospho-D-gluconate <=> 2-Dehydro-3-deoxy-6-phospho-D-gluconate + H2O (R02036, EC 4.2.1.12). Catalysed by phosphogluconate dehydratase: edd (VSAL_II0667).
4. 2-Dehydro-3-deoxy-6-phospho-D-gluconate <=> D-Glyceraldehyde 3-phosphate + Pyruvate (R05605, EC 4.1.2.14). Catalysed by 2-dehydro-3-deoxyphosphogluconate aldolase / (4S)-4-hydroxy-2-oxoglutarate aldolase: eda (VSAL_I2956), VSAL_II0664.

## Reaction sequence 3
1. Sulfate <=> Adenylyl sulfate. ATP + Sulfate <=> Diphosphate + Adenylyl sulfate (R00529, EC 2.7.7.4). Catalysed by sulfate adenylyltransferase subunit 1: cysN (VSAL_I0421); sulfate adenylyltransferase subunit 2: cysD (VSAL_I0420).
2. Adenylyl sulfate <=> 3'-Phosphoadenylyl sulfate. ATP + Adenylyl sulfate <=> ADP + 3'-Phosphoadenylyl sulfate (R00509, EC 2.7.1.25). Catalysed by adenylylsulfate kinase: cysC (VSAL_I0423).
3. 3'-Phosphoadenylyl sulfate <=> Sulfite. Thioredoxin + 3'-Phosphoadenylyl sulfate <=> Thioredoxin disulfide + Sulfite + Adenosine 3',5'-bisphosphate (R02021, EC 1.8.4.8). Catalysed by phosphoadenosine phosphosulfate reductase: cysH (VSAL_I0404).
4. Sulfite <=> Hydrogen sulfide. Hydrogen sulfide + 3 NADP+ + 3 H2O <=> Sulfite + 3 NADPH + 3 H+ (R00858, EC 1.8.1.2). Catalysed by sulfite reductase (NADPH) flavoprotein alpha-component: cysJ (VSAL_I0402); sulfite reductase (NADPH) hemoprotein beta-component: cysI (VSAL_I0403).

## Reaction sequence 4
1. Acetyl-CoA <=> Acetyl phosphate. Acetyl-CoA + Orthophosphate <=> CoA + Acetyl phosphate (R00230, EC 2.3.1.8). Catalysed by phosphate acetyltransferase: pta (VSAL_I2113).
2. Acetyl phosphate <=> Acetate. ATP + Acetate <=> ADP + Acetyl phosphate (R00315, EC 2.7.2.1). Catalysed by acetate kinase: ackA (VSAL_I2112), ackA (VSAL_II0923).

## Reaction sequence 5
1. Phosphoenolpyruvate + CO2 <=> Oxaloacetate. Orthophosphate + Oxaloacetate <=> H2O + Phosphoenolpyruvate + CO2 (R00345, EC 4.1.1.31). Catalysed by phosphoenolpyruvate carboxylase: ppc (VSAL_I2754).
2. Oxaloacetate <=> (S)-Malate. (S)-Malate + NAD+ <=> Oxaloacetate + NADH + H+ (R00342, EC 1.1.1.37). Catalysed by malate dehydrogenase: mdh (VSAL_I0359).

## Reaction sequence 6 (genes listed for only part of it)
1. CO2 + D-Ribulose 1,5-bisphosphate <=> 3-Phospho-D-glycerate. Reaction R00024. No gene is listed for this step.
2. 3-Phospho-D-glycerate <=> 3-Phospho-D-glyceroyl phosphate. ATP + 3-Phospho-D-glycerate <=> ADP + 3-Phospho-D-glyceroyl phosphate (R01512, EC 2.7.2.3). Catalysed by phosphoglycerate kinase: pgk (VSAL_I0556).
3. 3-Phospho-D-glyceroyl phosphate <=> D-Glyceraldehyde 3-phosphate. D-Glyceraldehyde 3-phosphate + Orthophosphate + NAD+ <=> 3-Phospho-D-glyceroyl phosphate + NADH + H+ (R01061, EC 1.2.1.12). Catalysed by glyceraldehyde 3-phosphate dehydrogenase (phosphorylating): gap (VSAL_I1849).
4. D-Glyceraldehyde 3-phosphate <=> Glycerone phosphate (R01015, EC 5.3.1.1). Catalysed by triosephosphate isomerase (TIM): tpiA (VSAL_I0283).
5. D-Glyceraldehyde 3-phosphate + Glycerone phosphate <=> D-Fructose 1,6-bisphosphate. D-Fructose 1,6-bisphosphate <=> Glycerone phosphate + D-Glyceraldehyde 3-phosphate (R01068, EC 4.1.2.13). Catalysed by fructose-bisphosphate aldolase, class II: fbaA (VSAL_I0557).
6. D-Fructose 1,6-bisphosphate <=> D-Fructose 6-phosphate. D-Fructose 1,6-bisphosphate + H2O <=> D-Fructose 6-phosphate + Orthophosphate (R00762, EC 3.1.3.11). Catalysed by fructose-1,6-bisphosphatase II: glpX (VSAL_I0287); fructose-1,6-bisphosphatase I: fbp (VSAL_I0346).
7. D-Fructose 6-phosphate + D-Glyceraldehyde 3-phosphate <=> D-Erythrose 4-phosphate + D-Xylulose 5-phosphate. Reaction R01067 (tktA), as in step 8 of reaction sequence 1.
8. D-Erythrose 4-phosphate + Glycerone phosphate <=> Sedoheptulose 1,7-bisphosphate. Sedoheptulose 1,7-bisphosphate <=> Glycerone phosphate + D-Erythrose 4-phosphate (R01829, EC 4.1.2.13). Catalysed by fructose-bisphosphate aldolase, class II: fbaA.
9. From the product of step 7: D-Erythrose 4-phosphate + D-Fructose 6-phosphate <=> Sedoheptulose 7-phosphate + D-Glyceraldehyde 3-phosphate. Reaction R08575 (talB), as in step 7 of reaction sequence 1.
10. From the product of step 8: Sedoheptulose 1,7-bisphosphate <=> Sedoheptulose 7-phosphate. Reaction R01845. No gene is listed for this step.
11. Sedoheptulose 7-phosphate + D-Glyceraldehyde 3-phosphate <=> D-Ribose 5-phosphate + D-Xylulose 5-phosphate. Reaction R01641 (tktA), as in step 6 of reaction sequence 1.
12. D-Ribose 5-phosphate <=> D-Ribulose 5-phosphate. Reaction R01056 (rpiA), as in step 5 of reaction sequence 1.
13. From the product of step 11: D-Xylulose 5-phosphate <=> D-Ribulose 5-phosphate. Reaction R01529 (rpe), as in step 4 of reaction sequence 1.
14. D-Ribulose 5-phosphate <=> D-Ribulose 1,5-bisphosphate. ATP + D-Ribulose 5-phosphate <=> ADP + D-Ribulose 1,5-bisphosphate (R01523, EC 2.7.1.19). Catalysed by phosphoribulokinase: cfxP (VSAL_I0294).

## Reaction sequence 7 (genes listed for only part of it)
1. Acetyl-CoA <=> Pyruvate. Reaction R01196 or R10866. No gene is listed for this step.
2. Pyruvate <=> Phosphoenolpyruvate. ATP + Pyruvate + H2O <=> AMP + Phosphoenolpyruvate + Orthophosphate (R00199, EC 2.7.9.2). Catalysed by pyruvate, water dikinase: VSAL_I1726.
3. Phosphoenolpyruvate <=> Oxaloacetate. Reaction R00345 (ppc), as in step 1 of reaction sequence 5.
4. Oxaloacetate <=> (S)-Malate. Reaction R00342 (mdh), as in step 2 of reaction sequence 5.
5. (S)-Malate <=> Fumarate. (S)-Malate <=> Fumarate + H2O (R01082, EC 4.2.1.2). Catalysed by fumarate hydratase, class I: VSAL_I1347.
6. Fumarate <=> Succinate. Quinone + Succinate <=> Hydroquinone + Fumarate (R02164, EC 1.3.5.1). Catalysed by succinate dehydrogenase flavoprotein subunit: sdhA (VSAL_I0844); succinate dehydrogenase iron-sulfur subunit: sdhB (VSAL_I0845); succinate dehydrogenase cytochrome b subunit: sdhC (VSAL_I0842); succinate dehydrogenase membrane anchor subunit: sdhD (VSAL_I0843); succinate dehydrogenase flavoprotein subunit: VSAL_I2788; succinate dehydrogenase iron-sulfur subunit: frdB (VSAL_I2789); succinate dehydrogenase subunit C: frdC (VSAL_I2790); succinate dehydrogenase subunit D: frdD (VSAL_I2791).
7. Succinate <=> Succinyl-CoA. ATP + Succinate + CoA <=> ADP + Orthophosphate + Succinyl-CoA (R00405, EC 6.2.1.5). Catalysed by succinyl-CoA synthetase alpha subunit: sucD (VSAL_I0849); succinyl-CoA synthetase beta subunit: sucC (VSAL_I0848).
8. Succinyl-CoA <=> 2-Oxoglutarate. Reaction R01197. No gene is listed for this step.
9. 2-Oxoglutarate <=> Isocitrate. Isocitrate + NADP+ <=> 2-Oxoglutarate + CO2 + NADPH + H+ (R00267, EC 1.1.1.42). Catalysed by isocitrate dehydrogenase: icd (VSAL_I2205).
10. Isocitrate <=> cis-Aconitate. Isocitrate <=> cis-Aconitate + H2O (R01900, EC 4.2.1.3). Catalysed by aconitate hydratase 2 / 2-methylisocitrate dehydratase: acnB (VSAL_I2595).
11. cis-Aconitate <=> Citrate. Citrate <=> cis-Aconitate + H2O (R01325, EC 4.2.1.3). Catalysed by aconitate hydratase 2 / 2-methylisocitrate dehydratase: acnB.
12. Citrate <=> (3S)-Citryl-CoA. Reaction R01322. No gene is listed for this step.
13. (3S)-Citryl-CoA <=> Oxaloacetate + Acetyl-CoA. Reaction R00354. No gene is listed for this step.

## Reaction sequence 8 (genes listed for only part of it)
1. Glycine <=> L-Serine. 5,10-Methylenetetrahydrofolate + Glycine + H2O <=> Tetrahydrofolate + L-Serine (R00945, EC 2.1.2.1). Catalysed by glycine hydroxymethyltransferase: glyA (VSAL_I0864).
2. L-Serine <=> Hydroxypyruvate. L-Serine + Glyoxylate <=> Hydroxypyruvate + Glycine (R00588, EC 2.6.1.45). Catalysed by alanine-glyoxylate transaminase / serine-glyoxylate transaminase / serine-pyruvate transaminase: VSAL_I0445.
3. Hydroxypyruvate <=> D-Glycerate. Reaction R01388. No gene is listed for this step.
4. D-Glycerate <=> 2-Phospho-D-glycerate. D-Glycerate + ATP <=> 2-Phospho-D-glycerate + ADP (R08572, EC 2.7.1.165). Catalysed by glycerate 2-kinase: glxK (VSAL_I2594).
5. 2-Phospho-D-glycerate <=> Phosphoenolpyruvate. 2-Phospho-D-glycerate <=> Phosphoenolpyruvate + H2O (R00658, EC 4.2.1.11). Catalysed by enolase 1/2/3: eno (VSAL_I2514).
6. Phosphoenolpyruvate <=> Oxaloacetate. Reaction R00345 (ppc), as in step 1 of reaction sequence 5.
7. Oxaloacetate <=> (S)-Malate. Reaction R00342 (mdh), as in step 2 of reaction sequence 5.
8. (S)-Malate <=> L-Malyl-CoA. Reaction R01256. No gene is listed for this step.
9. L-Malyl-CoA <=> Glyoxylate. Reaction R00473. No gene is listed for this step.
10. Glyoxylate <=> Glycine. Reaction R00588 (VSAL_I0445), as in step 2 of reaction sequence 8.

## Reaction sequence 9
1. Nitrate <=> Nitrite. Nitrite + Acceptor + H2O <=> Nitrate + Reduced acceptor (R00798, EC 1.7.99.-). Catalysed by nitrate reductase (cytochrome), electron transfer subunit: napB (VSAL_I2365).
2. Nitrite <=> Ammonia. Ammonia + 3 NAD+ + 2 H2O <=> Nitrite + 3 NADH + 3 H+ (R00787, EC 1.7.1.15). Catalysed by nitrite reductase (NADH) large subunit: nirB (VSAL_I0798), VSAL_II0245; nitrite reductase (NADH) small subunit: nirD (VSAL_I0797), VSAL_II0246. Alternatively: Ammonia + 2 H2O + 6 Ferricytochrome c <=> Nitrite + 6 Ferrocytochrome c + 6 H+ (R05712, EC 1.7.2.2). Catalysed by nitrite reductase (cytochrome c-552): nrfA (VSAL_I1997).

## Further reactions
* Acetyl-CoA <=> Malonyl-CoA. ATP + Acetyl-CoA + HCO3- <=> ADP + Orthophosphate + Malonyl-CoA (R00742, EC 6.4.1.2). Catalysed by acetyl-CoA carboxylase, biotin carboxylase subunit: accC (VSAL_I2836); acetyl-CoA carboxylase carboxyl transferase subunit alpha: accA (VSAL_I2411); acetyl-CoA carboxylase carboxyl transferase subunit beta: accD (VSAL_I1076); acetyl-CoA carboxylase biotin carboxyl carrier protein: accB (VSAL_I2835).
* 3-Hydroxypropionyl-CoA <=> Propenoyl-CoA. 3-Hydroxypropionyl-CoA <=> Propenoyl-CoA + H2O (R03045, EC 4.2.1.17). Catalysed by 3-hydroxyacyl-CoA dehydrogenase / enoyl-CoA hydratase / 3-hydroxybutyryl-CoA epimerase: fadJ (VSAL_I2267); 3-hydroxyacyl-CoA dehydrogenase / enoyl-CoA hydratase / 3-hydroxybutyryl-CoA epimerase / enoyl-CoA isomerase: fadB (VSAL_I2974).
* Crotonoyl-CoA <=> (S)-3-Hydroxybutanoyl-CoA. (S)-3-Hydroxybutanoyl-CoA <=> Crotonoyl-CoA + H2O (R03026, EC 4.2.1.17). Catalysed by 3-hydroxyacyl-CoA dehydrogenase / enoyl-CoA hydratase / 3-hydroxybutyryl-CoA epimerase: fadJ; 3-hydroxyacyl-CoA dehydrogenase / enoyl-CoA hydratase / 3-hydroxybutyryl-CoA epimerase / enoyl-CoA isomerase: fadB.
* (S)-3-Hydroxybutanoyl-CoA <=> Acetoacetyl-CoA. (S)-3-Hydroxybutanoyl-CoA + NAD+ <=> Acetoacetyl-CoA + NADH + H+ (R01975, EC 1.1.1.35). Catalysed by 3-hydroxyacyl-CoA dehydrogenase / enoyl-CoA hydratase / 3-hydroxybutyryl-CoA epimerase: fadJ; 3-hydroxyacyl-CoA dehydrogenase / enoyl-CoA hydratase / 3-hydroxybutyryl-CoA epimerase / enoyl-CoA isomerase: fadB.
* Acetoacetyl-CoA <=> Acetyl-CoA. 2 Acetyl-CoA <=> CoA + Acetoacetyl-CoA (R00238, EC 2.3.1.16). Catalysed by acetyl-CoA acyltransferase: fadI (VSAL_I2268), fadA (VSAL_I2973).
* Acetaldehyde <=> Acetyl-CoA. Acetaldehyde + CoA + NAD+ <=> Acetyl-CoA + NADH + H+ (R00228, EC 1.2.1.10). Catalysed by acetaldehyde dehydrogenase / alcohol dehydrogenase: adhE (VSAL_I1855).
* Oxaloacetate + Acetyl-CoA <=> Citrate. Citrate + CoA <=> Acetyl-CoA + H2O + Oxaloacetate (R00351, EC 2.3.3.1). Catalysed by citrate synthase: gltA (VSAL_I0841).
* Isocitrate <=> Oxalosuccinate. Isocitrate + NADP+ <=> Oxalosuccinate + NADPH + H+ (R01899, EC 1.1.1.42). Catalysed by isocitrate dehydrogenase: icd.
* Oxalosuccinate <=> 2-Oxoglutarate. Oxalosuccinate <=> 2-Oxoglutarate + CO2 (R00268, EC 1.1.1.42). Catalysed by isocitrate dehydrogenase: icd.
* 2-Oxoglutarate <=> L-Glutamate. L-Glutamate + NADP+ + H2O <=> 2-Oxoglutarate + Ammonia + NADPH + H+ (R00248, EC 1.4.1.13). Catalysed by glutamate synthase (NADPH) large chain: gltB (VSAL_I2562); glutamate synthase (NADPH) small chain: VSAL_I2563.
* (R)-2-Hydroxyglutarate <=> 2-Oxoglutarate (R13036, EC 1.1.-.-). Catalysed by (R)-2-hydroxyglutarate dehydrogenase: VSAL_I2062.
* 5-Carboxy-2-pentenoyl-CoA <=> (3S)-3-Hydroxyadipyl-CoA. 5-Carboxy-2-pentenoyl-CoA + H2O <=> (3S)-3-Hydroxyadipyl-CoA (R06942, EC 4.2.1.17). Catalysed by 3-hydroxyacyl-CoA dehydrogenase / enoyl-CoA hydratase / 3-hydroxybutyryl-CoA epimerase: fadJ; 3-hydroxyacyl-CoA dehydrogenase / enoyl-CoA hydratase / 3-hydroxybutyryl-CoA epimerase / enoyl-CoA isomerase: fadB.
* (3S)-3-Hydroxyadipyl-CoA <=> 3-Oxoadipyl-CoA. (3S)-3-Hydroxyadipyl-CoA + NAD+ <=> 3-Oxoadipyl-CoA + NADH + H+ (R06941, EC 1.1.1.35). Catalysed by 3-hydroxyacyl-CoA dehydrogenase / enoyl-CoA hydratase / 3-hydroxybutyryl-CoA epimerase: fadJ; 3-hydroxyacyl-CoA dehydrogenase / enoyl-CoA hydratase / 3-hydroxybutyryl-CoA epimerase / enoyl-CoA isomerase: fadB.
* 3-Oxoadipyl-CoA <=> Succinyl-CoA. Succinyl-CoA + Acetyl-CoA <=> CoA + 3-Oxoadipyl-CoA (R00829, EC 2.3.1.16). Catalysed by acetyl-CoA acyltransferase: fadI, fadA.
* Acetate <=> Acetyl-CoA. ATP + Acetate + CoA <=> AMP + Diphosphate + Acetyl-CoA (R00235, EC 6.2.1.1). Catalysed by acetyl-CoA synthetase: acs (VSAL_I2833).
* Formate + Tetrahydrofolate <=> 10-Formyltetrahydrofolate. Tetrahydrofolate + Formate + ATP <=> ADP + Orthophosphate + 10-Formyltetrahydrofolate (R00943, EC 6.3.4.3). Catalysed by formate--tetrahydrofolate ligase: fhs (VSAL_I2184).
* 10-Formyltetrahydrofolate <=> 5,10-Methenyltetrahydrofolate. 5,10-Methenyltetrahydrofolate + H2O <=> 10-Formyltetrahydrofolate + H+ (R01655, EC 3.5.4.9). Catalysed by methylenetetrahydrofolate dehydrogenase (NADP+) / methenyltetrahydrofolate cyclohydrolase: folD (VSAL_I2209).
* 5,10-Methenyltetrahydrofolate <=> 5,10-Methylenetetrahydrofolate. 5,10-Methylenetetrahydrofolate + NADP+ <=> 5,10-Methenyltetrahydrofolate + NADPH (R01220, EC 1.5.1.5). Catalysed by methylenetetrahydrofolate dehydrogenase (NADP+) / methenyltetrahydrofolate cyclohydrolase: folD.
* 5,10-Methylenetetrahydrofolate <=> 5-Methyltetrahydrofolate. 5-Methyltetrahydrofolate + NAD+ <=> 5,10-Methylenetetrahydrofolate + NADH + H+ (R07168, EC 1.5.1.54). Catalysed by methylenetetrahydrofolate reductase (NADH): metF (VSAL_I2762).
* L-Lysine <=> Cadaverine. L-Lysine <=> Cadaverine + CO2 (R00462, EC 4.1.1.18). Catalysed by lysine decarboxylase: cadA (VSAL_I2491).
* (2R)-3-Sulfolactate <=> 3-Sulfopyruvate. (2R)-3-Sulfolactate + NAD+ <=> 3-Sulfopyruvate + NADH + H+ (R07136, EC 1.1.1.37). Catalysed by malate dehydrogenase: mdh.
* L-Aspartate <=> 4-Phospho-L-aspartate. ATP + L-Aspartate <=> ADP + 4-Phospho-L-aspartate (R00480, EC 2.7.2.4). Catalysed by aspartate kinase: lysC (VSAL_I0636); bifunctional aspartokinase / homoserine dehydrogenase 1: thrA (VSAL_I2556); bifunctional aspartokinase / homoserine dehydrogenase 2: metL (VSAL_I2748).
* 4-Phospho-L-aspartate <=> L-Aspartate 4-semialdehyde. L-Aspartate 4-semialdehyde + Orthophosphate + NADP+ <=> 4-Phospho-L-aspartate + NADPH + H+ (R02291, EC 1.2.1.11). Catalysed by aspartate-semialdehyde dehydrogenase: asd (VSAL_I1073), VSAL_I2159.
* 5-Carboxymethyl-2-hydroxymuconate <=> 5-Carboxy-2-oxohept-3-enedioate (R04379, EC 5.3.3.10). Catalysed by 5-carboxymethyl-2-hydroxymuconate isomerase: hpcD (VSAL_I0284).
* Ascorbate <=> L-Ascorbate 6-phosphate. Protein N(pi)-phospho-L-histidine + Ascorbate <=> Protein histidine + L-Ascorbate 6-phosphate (R07671, EC 2.7.1.194). Catalysed by ascorbate PTS system EIIA or EIIAB component: VSAL_II0825; ascorbate PTS system EIIB component: VSAL_II0823.
* D-Fructose 6-phosphate <=> D-Fructose 1,6-bisphosphate. ATP + D-Fructose 6-phosphate <=> ADP + D-Fructose 1,6-bisphosphate (R00756, EC 2.7.1.11). Catalysed by 6-phosphofructokinase 1: pfkA (VSAL_I2794).
* Oxaloacetate <=> Phosphoenolpyruvate. ATP + Oxaloacetate <=> ADP + Phosphoenolpyruvate + CO2 (R00341, EC 4.1.1.49). Catalysed by phosphoenolpyruvate carboxykinase (ATP): pckA (VSAL_I2928).
* (S)-Malate <=> Pyruvate + CO2. (S)-Malate + NADP+ <=> Pyruvate + CO2 + NADPH + H+ (R00216, EC 1.1.1.40). Catalysed by malate dehydrogenase (oxaloacetate-decarboxylating)(NADP+): maeB (VSAL_I2745).
* (Z)-But-2-ene-1,2,3-tricarboxylate <=> (2S,3R)-3-Hydroxybutane-1,2,3-tricarboxylate. (2S,3R)-3-Hydroxybutane-1,2,3-tricarboxylate <=> (Z)-But-2-ene-1,2,3-tricarboxylate + H2O (R04425, EC 4.2.1.99). Catalysed by aconitate hydratase 2 / 2-methylisocitrate dehydratase: acnB.
* (S)-Malate <=> Glyoxylate. (S)-Malate + CoA <=> Acetyl-CoA + H2O + Glyoxylate (R00472, EC 2.3.3.9). Catalysed by malate synthase: aceB (VSAL_I2439).
* Pyruvate <=> Phosphoenolpyruvate. ATP + Pyruvate <=> ADP + Phosphoenolpyruvate (R00200, EC 2.7.1.40). Catalysed by pyruvate kinase: pykF (VSAL_I2701), pykA (VSAL_II0579).
* Phosphonoacetaldehyde <=> Acetaldehyde. Phosphonoacetaldehyde + H2O <=> Acetaldehyde + Orthophosphate (R00747, EC 3.11.1.1). Catalysed by phosphonoacetaldehyde hydrolase: VSAL_II0814.

The pathway described above: Microbial metabolism in diverse environments - Aliivibrio salmonicida
KEGG pathway vsa01120
Class: Pathway map
